Pyrimidine metabolism in Roseburia sp. CAG:303
Subsystem of 1262944.0 (lanl/friendlyNets), a genome-scale metabolic model of Roseburia sp. CAG:303. It holds 45 reactions and 31 genes.
The model file names no subsystems; reactions are grouped by the subsystem or pathway that their identifiers have in BiGG, VMH, KEGG or MetaCyc, so a group may be only a fragment of its pathway.

reaction | equation | compartment | EC | gene rule | PMID
ATP:CMP phosphotransferase | ATP + CMP + H+ ⇌ ADP + CDP | cytosol | 2.7.4.14, 2.7.4.25 | CDE54881.1 or CDE55965.1 or CDE56127.1 or CDE54553.1 or CDE52612.1 or CDE53186.1 or CDE55769.1 | -
ATP:dCMP phosphotransferase | dCMP + ATP + H+ ⇌ dCDP + ADP | cytosol | 2.7.4.14, 2.7.4.25 | CDE54881.1 or CDE55965.1 or CDE56127.1 or CDE54553.1 or CDE52612.1 or CDE53186.1 or CDE55769.1 | -
dCTP:cytidine 5'-phosphotransferase | dCTP + Cytidine ⇌ CMP + H+ + dCDP | cytosol | 2.7.1.48 | CDE53819.1 | -
dCTP:uridine 5'-phosphotransferase | Uridine + dCTP ⇌ H+ + UMP + dCDP | cytosol | 2.7.1.48 | CDE53819.1 | -
dATP:uridine 5'-phosphotransferase | dATP + Uridine ⇌ dADP + H+ + UMP | cytosol | 2.7.1.48 | CDE53819.1 | -
Uridine 5'-monophosphate phosphohydrolase | H2O + UMP → Phosphate + Uridine | cytosol | 3.1.3.5 | CDE52829.1 | -
dTTP:uridine 5'-phosphotransferase | Uridine + TTP → H+ + UMP + dTDP | cytosol | 2.7.1.48 | CDE53819.1 | -
dGTP:uridine 5'-phosphotransferase | dGTP + Uridine ⇌ H+ + UMP + dGDP | cytosol | 2.7.1.48 | CDE53819.1 | -
ATP:UMP phosphotransferase | ATP + H+ + UMP ⇌ ADP + UDP | cytosol | 2.7.4.14, 2.7.4.22, 2.7.4.4 | CDE53704.1 | -
dUTP:uridine 5'-phosphotransferase | Uridine + dUTP ⇌ H+ + UMP + dUDP | cytosol | 2.7.1.48 | CDE53819.1 | -
dUTP:cytidine 5'-phosphotransferase | dUTP + Cytidine ⇌ dUDP + CMP + H+ | cytosol | 2.7.1.48 | CDE53819.1 | -
dGTP:cytidine 5'-phosphotransferase | dGTP + Cytidine ⇌ CMP + H+ + dGDP | cytosol | 2.7.1.48 | CDE53819.1 | -
ATP:dTDP phosphotransferase | ATP + dTDP → ADP + TTP | cytosol | 2.7.4.6 | - | -
dTTP:cytidine 5'-phosphotransferase | TTP + Cytidine → CMP + H+ + dTDP | cytosol | 2.7.1.48 | CDE53819.1 | -
UTP:uridine 5'-phosphotransferase | UTP + Uridine → UDP + H+ + UMP | cytosol | 2.7.1.48 | CDE53819.1 | -
Uridine:phosphate alpha-D-ribosyltransferase | Phosphate + Uridine ⇌ Uracil + Ribose 1-phosphate | cytosol | 2.4.2.2, 2.4.2.3 | CDE53297.1 | -
UMP:diphosphate phospho-alpha-D-ribosyltransferase | Uracil + PRPP → PPi + H+ + UMP | cytosol | 2.4.2.9 | CDE55029.1 or CDE53125.1 | -
deoxyuridine:orthophosphate 2-deoxy-D-ribosyltransferase | Phosphate + Deoxyuridine ⇌ Uracil + deoxyribose-1-phosphate | cytosol | 2.4.2.1, 2.4.2.23, 2.4.2.3 | CDE53815.1 | -
dATP:cytidine 5'-phosphotransferase | dATP + Cytidine ⇌ CMP + H+ + dADP | cytosol | 2.7.1.48 | CDE53819.1 | -
2'-Deoxycytidine 5'-monophosphate phosphohydrolase | H2O + dCMP → Deoxycytidine + Phosphate | cytosol | 3.1.3.-, 3.1.3.5 | CDE52829.1 | -
Deoxycytidine aminohydrolase | H2O + H+ + Deoxycytidine → Deoxyuridine + NH3 | cytosol | 3.5.4.14, 3.5.4.5 | CDE52965.1 | -
Cytosine aminohydrolase | Cytosine + H2O + H+ → Uracil + NH3 | cytosol | 3.5.4.1 | CDE56293.1 | -
dCMP aminohydrolase | H2O + H+ + dCMP → dUMP + NH3 | cytosol | 3.5.4.12 | CDE52840.1 | -
2'-Deoxyuridine 5'-monophosphate phosphohydrolase | H2O + dUMP → Phosphate + Deoxyuridine | cytosol | 3.1.3.5 | CDE52829.1 | -
5,10-Methylenetetrahydrofolate:dUMP C-methyltransferase | 5-10-Methylenetetrahydrofolate + dUMP → dTMP + Dihydrofolate | cytosol | 2.1.1.45 | - | -
Thymidylate 5'-phosphohydrolase | dTMP + H2O → Thymidine + Phosphate | cytosol | 3.1.3.35, 3.1.3.5 | CDE52829.1 | -
ATP:dTMP phosphotransferase | ATP + H+ + dTMP → ADP + dTDP | cytosol | 2.7.4.12, 2.7.4.13, 2.7.4.9 | - | -
(S)-Dihydroorotate amidohydrolase | S-Dihydroorotate + H2O ⇌ N-Carbamoyl-L-aspartate + H+ | cytosol | 3.5.2.3 | CDE53764.1 | -
Cytidine-5'-monophosphate phosphohydrolase | H2O + CMP → Phosphate + Cytidine | cytosol | 3.1.3.5, 3.1.3.91 | CDE52829.1 | -
Cytidine aminohydrolase | H2O + H+ + Cytidine → NH3 + Uridine | cytosol | 3.5.4.5 | CDE52965.1 | -
5-Methylcytosine aminohydrolase | 5-Methylcytosine + H2O + H+ → Thymine + NH3 | cytosol | 3.5.4.1 | CDE56293.1 | -
P1,P4-bis(5'-uridyl)-tetraphosphate uridylohydrolase | UppppU + H2O → UTP + H+ + UMP | cytosol | 3.6.1.17 | CDE56012.1 | -
UTP:L-glutamine amido-ligase (ADP-forming) | H2O + ATP + L-Glutamine + UTP → ADP + Phosphate + L-Glutamate + CTP + 2 H+ | cytosol | 6.3.4.2 | CDE53597.1 | -
2'-Deoxyuridine 5'-triphosphate:oxydized-thioredoxin 2'-oxidoreductase | trdrd + CTP → trdox + H2O + dCTP | cytosol | 1.17.4.2 | CDE54106.1 | -
NADPH:oxidized-thioredoxin oxidoreductase | NADPH + H+ + trdox ⇌ NADP + trdrd | cytosol | 1.6.4.5, 1.8.1.9 | CDE55824.1 | -
2'-Deoxyuridine 5'-triphosphate:oxydized-thioredoxin 2'-oxidoreductase | UTP + trdrd → H2O + dUTP + trdox | cytosol | 1.17.4.2 | CDE54106.1 | -
dUTP nucleotidohydrolase | H2O + dUTP → PPi + 2 H+ + dUMP | cytosol | 3.6.1.19, 3.6.1.23 | CDE54108.1 | -
2'-Deoxyuridine 5'-diphosphate:oxidized-thioredoxin 2'-oxidoreductase | UDP + trdrd → H2O + dUDP + trdox | cytosol | 1.17.4.1 | - | -
UTP:ammonia ligase(ADP-forming) | ATP + NH3 + UTP → ADP + Phosphate + CTP + 2 H+ | cytosol | 6.3.4.2 | CDE53597.1 | -
hydrogen-carbonate:L-glutamine amido-ligase (ADP-forming, carbamate-phosphorylating) | H2O + 2 ATP + L-Glutamine + H2CO3 → 2 ADP + Phosphate + L-Glutamate + 2 H+ + Carbamoylphosphate | cytosol | 6.3.5.5 | CDE56248.1 and CDE56246.1 | -
Carbamoyl-phosphate:L-aspartate carbamoyltransferase | L-Aspartate + Carbamoylphosphate → Phosphate + H+ + N-Carbamoyl-L-aspartate | cytosol | 2.1.3.2 | CDE53821.1 or CDE53822.1 | -
(S)-dihydroorotate:NAD+ oxidoreductase | NAD + S-Dihydroorotate ⇌ NADH + H+ + Orotate | cytosol | 1.3.1.14, 1.3.3.2 | CDE53762.1 or CDE53761.1 | -
Orotidine-5'-phosphate:diphosphate phospho-alpha-D-ribosyl-transferase | Orotate + PRPP → PPi + H+ + Orotidylic acid | cytosol | 2.4.2.10 | CDE53755.1 | -
orotidine-5'-phosphate carboxy-lyase (UMP-forming) | Orotidylic acid + H+ → UMP + CO2 | cytosol | 4.1.1.23 | CDE53763.1 | -
ATP:UDP phosphotransferase | ATP + UDP → ADP + UTP | cytosol | 2.7.4.6 | - | -

Genes: CDE54881.1, CDE55965.1, CDE56127.1, CDE54553.1, CDE52612.1, CDE53186.1, CDE55769.1, CDE53819.1, CDE52829.1, CDE54106.1, CDE53763.1, CDE56293.1, CDE52840.1, CDE53755.1, CDE53764.1, CDE55029.1, CDE53125.1, CDE53597.1, CDE53821.1, CDE53822.1, CDE56012.1, CDE56248.1, CDE56246.1, CDE53297.1, CDE53762.1, CDE53761.1, CDE52965.1, CDE53704.1, CDE53815.1, CDE54108.1, CDE55824.1